L-cysteine biosynthesis IX (Trichomonas vaginalis) in an organism or community that the file does not name
Subsystem of filtered-Reactions.tbl (DriesClose/Validation-PaRMMoSaHN), a genome-scale metabolic model of an organism or community that the file does not name. It holds 4 reactions and 5 genes.

1. O3-acetyl-L-serine:hydrogen-sulfide 2-amino-2-carboxyethyltransferase (rxn00649_c0), EC 2.5.1.47
   H2S + O-Acetyl-L-serine => Acetate + L-Cysteine  (cytosol)
   Genes: HFBJIN_03150 or HFBJIN_03415 or HFBJIN_22395

2. 3-Phospho-D-glycerate:NAD+ 2-oxidoreductase (rxn01101_c0), EC 1.1.1.95
   NAD + 3-Phosphoglycerate <=> H+ + NADH + 3-Phosphonooxypyruvate  (cytosol)
   Genes: HFBJIN_25225

3. 3-Phosphoserine:2-oxoglutarate aminotransferase (rxn02914_c0), EC 2.6.1.52
   2-Oxoglutarate + phosphoserine <=> L-Glutamate + 3-Phosphonooxypyruvate  (cytosol)
   Genes: HFBJIN_00425

4. O-Phospho-4-hydroxy-L-threonine:2-oxoglutarate aminotransferase (rxn03445_c0), EC 2.6.1.52
   2-Oxoglutarate + 4-(Phosphonooxy)-threonine <=> L-Glutamate + 2-Oxo-3-hydroxy-4-phosphobutanoate  (cytosol)
   Genes: HFBJIN_00425